Membrane Lipid Metabolism in Halomonas pantelleriensis AAP
Subsystem of EMBL GEMs Halomonas pantelleriensis AAP, a genome-scale metabolic model of Halomonas pantelleriensis AAP. It holds 54 reactions and 33 genes.
The model file names no subsystems; reactions are grouped by the subsystem or pathway that their identifiers have in BiGG, VMH, KEGG or MetaCyc, so a group may be only a fragment of its pathway.

reaction | equation | compartment | EC | gene rule | PMID
ACOAD1f: Acyl-CoA dehydrogenase (butanoyl-CoA) | Butanoyl-CoA + FAD <=> Crotonoyl-CoA + FADH2 | cytosol | 1.3.99.3 | WP_089656844.1 or WP_089657818.1 or WP_089658339.1 or WP_089660643.1 | -
ECOAH1: 3-hydroxyacyl-CoA dehydratase (3-hydroxybutanoyl-CoA) | (S)-3-Hydroxybutanoyl-CoA <=> Crotonoyl-CoA + H2O | cytosol | 4.2.1.55 | WP_089656843.1 or WP_089656940.1 or WP_089657525.1 or WP_089659349.1 or WP_089660255.1 or WP_089660637.1 or WP_089660639.1 | -
ACOAD2f: Acyl-CoA dehydrogenase (hexanoyl-CoA) | FAD + Hexanoyl-CoA (n-C6:0CoA) <=> FADH2 + Trans-Hex-2-enoyl-CoA | cytosol | 1.3.99.3 | WP_089656844.1 or WP_089657818.1 or WP_089658339.1 or WP_089660643.1 | -
ECOAH2: 3-hydroxyacyl-CoA dehydratase (3-hydroxyhexanoyl-CoA) | (S)-3-Hydroxyhexanoyl-CoA <=> H2O + Trans-Hex-2-enoyl-CoA | cytosol | 4.2.1.74 | WP_089656940.1 or WP_089657525.1 or WP_089660255.1 or WP_089660637.1 or WP_089660639.1 | -
ACOAD3f: Acyl-CoA dehydrogenase (octanoyl-CoA) | FAD + Octanoyl-CoA (n-C8:0CoA) <=> FADH2 + Trans-Oct-2-enoyl-CoA | cytosol | 1.3.99.3 | WP_089656844.1 or WP_089657818.1 or WP_089658339.1 or WP_089660643.1 | -
ECOAH3: 3-hydroxyacyl-CoA dehydratase (3-hydroxyoctanoyl-CoA) | (S)-3-Hydroxyoctanoyl-CoA <=> H2O + Trans-Oct-2-enoyl-CoA | cytosol | 4.2.1.74 | WP_089656940.1 or WP_089657525.1 or WP_089660255.1 or WP_089660637.1 or WP_089660639.1 | -
ACOAD5f: Acyl-CoA dehydrogenase (dodecanoyl-CoA) | Dodecanoyl-CoA (n-C12:0CoA) + FAD => Trans-Dodec-2-enoyl-CoA + FADH2 | cytosol | 1.3.99.3 | WP_089656844.1 or WP_089657818.1 or WP_089658339.1 or WP_089660643.1 | -
ECOAH5: 3-hydroxyacyl-CoA dehydratase (3-hydroxydodecanoyl-CoA) | (S)-3-Hydroxydodecanoyl-CoA <=> Trans-Dodec-2-enoyl-CoA + H2O | cytosol | 4.2.1.74 | WP_089656940.1 or WP_089657525.1 or WP_089660255.1 or WP_089660637.1 or WP_089660639.1 | -
ACOAD6f: Acyl-CoA dehydrogenase (tetradecanoyl-CoA) | FAD + Tetradecanoyl-CoA (n-C14:0CoA) <=> FADH2 + Trans-Tetradec-2-enoyl-CoA | cytosol | 1.3.99.3 | WP_089656844.1 or WP_089657818.1 or WP_089658339.1 or WP_089660643.1 | -
CTECOAI6: 3-cis-2-trans-enoyl-CoA isomerase | Tetradecenoyl-CoA (n-C14:1CoA) <=> Trans-Tetradec-2-enoyl-CoA | cytosol | 5.3.3.8 | WP_089656614.1 or WP_089656940.1 or WP_089657525.1 or WP_089660637.1 or WP_089660639.1 | -
ECOAH6: 3-hydroxyacyl-CoA dehydratase (3-hydroxytetradecanoyl-CoA) | (S)-3-Hydroxytetradecanoyl-CoA <=> H2O + Trans-Tetradec-2-enoyl-CoA | cytosol | 4.2.1.74 | WP_089656940.1 or WP_089657525.1 or WP_089660255.1 or WP_089660637.1 or WP_089660639.1 | -
ACOAD8f: Acyl-CoA dehydrogenase (octadecanoyl-CoA) | FAD + Stearoyl-CoA (n-C18:0CoA) <=> FADH2 + Trans-Octadec-2-enoyl-CoA | cytosol | - | WP_089656844.1 or WP_089657818.1 or WP_089658339.1 or WP_089660643.1 | -
CTECOAI8: 3-cis-2-trans-enoyl-CoA isomerase | Octadecenoyl-CoA (n-C18:1CoA) <=> Trans-Octadec-2-enoyl-CoA | cytosol | 5.3.3.8 | WP_089656614.1 or WP_089656940.1 or WP_089657525.1 or WP_089660637.1 or WP_089660639.1 | -
ECOAH8: 3-hydroxyacyl-CoA dehydratase (3-hydroxyoctadecanoyl-CoA) | (S)-3-Hydroxyoctadecanoyl-CoA <=> H2O + Trans-Octadec-2-enoyl-CoA | cytosol | 4.2.1.134 | WP_089656940.1 or WP_089657525.1 or WP_089660637.1 or WP_089660639.1 | -
CTECOAI7: 3-cis-2-trans-enoyl-CoA isomerase | Hexadecenoyl-CoA (n-C16:1CoA) <=> Trans-Hexadec-2-enoyl-CoA | cytosol | 5.3.3.8 | WP_089656614.1 or WP_089656940.1 or WP_089657525.1 or WP_089660637.1 or WP_089660639.1 | -
ACOAD7f: Acyl-CoA dehydrogenase (hexadecanoyl-CoA) | FAD + Palmitoyl-CoA (n-C16:0CoA) <=> FADH2 + Trans-Hexadec-2-enoyl-CoA | cytosol | 1.3.99.3 | WP_089656844.1 or WP_089657818.1 or WP_089658339.1 or WP_089660643.1 | -
ECOAH7: 3-hydroxyacyl-CoA dehydratase (3-hydroxyhexadecanoyl-CoA) | (S)-3-Hydroxyhexadecanoyl-CoA <=> H2O + Trans-Hexadec-2-enoyl-CoA | cytosol | 4.2.1.74 | WP_089656940.1 or WP_089657525.1 or WP_089660255.1 or WP_089660637.1 or WP_089660639.1 | -
ACACT1r: Acetyl-CoA C-acetyltransferase | 2 Acetyl-CoA <=> Acetoacetyl-CoA + CoA | cytosol | 2.3.1.9 | WP_089659356.1 or WP_089659391.1 or WP_089659589.1 or WP_089660253.1 | -
HACD1: 3-hydroxyacyl-CoA dehydrogenase (acetoacetyl-CoA) | Acetoacetyl-CoA + H+ + NADH <=> (S)-3-Hydroxybutanoyl-CoA + NAD+ | cytosol | 1.1.1.35 | WP_089656939.1 or WP_089659685.1 | -
HACD1i: 3-hydroxyacyl-CoA dehydrogenase (acetoacetyl-CoA) | (S)-3-Hydroxybutanoyl-CoA + NAD+ => Acetoacetyl-CoA + H+ + NADH | cytosol | 1.1.1.35 | WP_089656614.1 or WP_089656843.1 or WP_089659350.1 or WP_089660255.1 | -
KAT1: 3-ketoacyl-CoA thiolase | Acetoacetyl-CoA + CoA => 2 Acetyl-CoA | cytosol | 2.3.1.9 | WP_089657816.1 or WP_089659356.1 or WP_089660253.1 | -
ACACT2r: Acetyl-CoA C-acyltransferase (butanoyl-CoA) (r) | Acetyl-CoA + Butanoyl-CoA <=> 3-Oxohexanoyl-CoA + CoA | cytosol | 2.3.1.9 | WP_089659356.1 or WP_089660253.1 | -
HACD2: 3-hydroxyacyl-CoA dehydrogenase (3-oxohexanoyl-CoA) | 3-Oxohexanoyl-CoA + H+ + NADH <=> (S)-3-Hydroxyhexanoyl-CoA + NAD+ | cytosol | 1.1.1.35 | WP_089656939.1 or WP_089659685.1 | -
HACD2i: 3-hydroxyacyl-CoA dehydrogenase (3-oxohexanoyl-CoA) | (S)-3-Hydroxyhexanoyl-CoA + NAD+ => 3-Oxohexanoyl-CoA + H+ + NADH | cytosol | 1.1.1.35 | WP_089656614.1 or WP_089659350.1 or WP_089660255.1 | -
ACACT3r: Acetyl-CoA C-acyltransferase (hexanoyl-CoA) (r) | Acetyl-CoA + Hexanoyl-CoA (n-C6:0CoA) <=> 3-Oxooctanoyl-CoA + CoA | cytosol | 2.3.1.9 | WP_089659356.1 or WP_089660253.1 | -
HACD3: 3-hydroxyacyl-CoA dehydrogenase (3-oxooctanoyl-CoA) | 3-Oxooctanoyl-CoA + H+ + NADH <=> (S)-3-Hydroxyoctanoyl-CoA + NAD+ | cytosol | 1.1.1.35 | WP_089656939.1 or WP_089659685.1 | -
HACD3i: 3-hydroxyacyl-CoA dehydrogenase (3-oxooctanoyl-CoA) | (S)-3-Hydroxyoctanoyl-CoA + NAD+ => 3-Oxooctanoyl-CoA + H+ + NADH | cytosol | 1.1.1.35 | WP_089656614.1 or WP_089659350.1 or WP_089660255.1 | -
ACACT4r: Acetyl-CoA C-acyltransferase (octanoyl-CoA) (r) | Acetyl-CoA + Octanoyl-CoA (n-C8:0CoA) <=> 3-Oxodecanoyl-CoA + CoA | cytosol | 2.3.1.9 | WP_089659356.1 or WP_089660253.1 | -
HACD4: 3-hydroxyacyl-CoA dehydrogenase (3-oxodecanoyl-CoA) | 3-Oxodecanoyl-CoA + H+ + NADH <=> (S)-3-Hydroxydecanoyl-CoA + NAD+ | cytosol | 1.1.1.35 | WP_089656939.1 or WP_089659685.1 | -
ECOAH4: 3-hydroxyacyl-CoA dehydratase (3-hydroxydecanoyl-CoA) | (S)-3-Hydroxydecanoyl-CoA <=> Trans-Dec-2-enoyl-CoA + H2O | cytosol | 4.2.1.74 | WP_089656940.1 or WP_089657525.1 or WP_089660255.1 or WP_089660637.1 or WP_089660639.1 | -
ACOAD4f: Acyl-CoA dehydrogenase (decanoyl-CoA) | Decanoyl-CoA (n-C10:0CoA) + FAD <=> Trans-Dec-2-enoyl-CoA + FADH2 | cytosol | 1.3.99.3 | WP_089656844.1 or WP_089657818.1 or WP_089658339.1 or WP_089660643.1 | -
HACD4i: 3-hydroxyacyl-CoA dehydrogenase (3-oxodecanoyl-CoA) | (S)-3-Hydroxydecanoyl-CoA + NAD+ => 3-Oxodecanoyl-CoA + H+ + NADH | cytosol | 1.1.1.35 | WP_089656614.1 or WP_089659350.1 or WP_089660255.1 | -
ACACT6r: Acetyl-CoA C-acyltransferase (dodecanoyl-CoA) (r) | Acetyl-CoA + Dodecanoyl-CoA (n-C12:0CoA) <=> 3-Oxotetradecanoyl-CoA + CoA | cytosol | 2.3.1.9 | WP_089659356.1 or WP_089660253.1 | -
HACD6: 3-hydroxyacyl-CoA dehydrogenase (3-oxotetradecanoyl-CoA) | 3-Oxotetradecanoyl-CoA + H+ + NADH <=> (S)-3-Hydroxytetradecanoyl-CoA + NAD+ | cytosol | 1.1.1.35 | WP_089656939.1 or WP_089659685.1 | -
HACD6i: 3-hydroxyacyl-CoA dehydrogenase (3-oxotetradecanoyl-CoA) | (S)-3-Hydroxytetradecanoyl-CoA + NAD+ => 3-Oxotetradecanoyl-CoA + H+ + NADH | cytosol | 1.1.1.35 | WP_089656614.1 or WP_089659350.1 or WP_089660255.1 | -
ACACT7r: Acetyl-CoA C-acyltransferase (tetradecanoyl-CoA) (r) | Acetyl-CoA + Tetradecanoyl-CoA (n-C14:0CoA) <=> 3-Oxohexadecanoyl-CoA + CoA | cytosol | 2.3.1.9 | WP_089659356.1 or WP_089660253.1 | -
HACD7: 3-hydroxyacyl-CoA dehydrogenase (3-oxohexadecanoyl-CoA) | 3-Oxohexadecanoyl-CoA + H+ + NADH <=> (S)-3-Hydroxyhexadecanoyl-CoA + NAD+ | cytosol | 1.1.1.35 | WP_089656939.1 or WP_089659685.1 | -
HACD7i: 3-hydroxyacyl-CoA dehydrogenase (3-oxohexadecanoyl-CoA) | (S)-3-Hydroxyhexadecanoyl-CoA + NAD+ => 3-Oxohexadecanoyl-CoA + H+ + NADH | cytosol | 1.1.1.35 | WP_089656614.1 or WP_089659350.1 or WP_089660255.1 | -
ACACT8r: Acetyl-CoA acyltransferase (hexadecanoyl-CoA), (r) | 3-Oxooctadecanoyl-CoA + CoA <=> Acetyl-CoA + Palmitoyl-CoA (n-C16:0CoA) | cytosol | - | WP_089659356.1 or WP_089660253.1 | -
ACCOAC: Acetyl-CoA carboxylase | Acetyl-CoA + ATP + Bicarbonate => ADP + H+ + Malonyl-CoA + Phosphate | cytosol | 6.4.1.2 | WP_089658895.1 and WP_089660342.1 and WP_089660343.1 and WP_089660417.1 | -
MCOATA: Malonyl-CoA-ACP transacylase | Acyl carrier protein + Malonyl-CoA <=> CoA + Malonyl-[acyl-carrier protein] | cytosol | 2.3.1.86 | WP_089658560.1 or (WP_016414620.1 and WP_089658560.1) | -
C120SN: Fatty acid biosynthesis (n-C12:0) | Acetoacetyl-ACP + 14 H+ + 4 Malonyl-[acyl-carrier protein] + 10 NADPH => 4 Acyl carrier protein + 4 CO2 + Dodecanoyl-ACP (n-C12:0ACP) + 5 H2O + 10 NADP+ | cytosol | - | (WP_089658562.1 and WP_089658969.1 and WP_089659650.1 and WP_089660111.1) or (WP_089658969.1 and WP_089659649.1 and WP_089659650.1 and WP_089660111.1) | -
ACOATA: Acetyl-CoA ACP transacylase | Acyl carrier protein + Acetyl-CoA <=> Acetyl-ACP + CoA | cytosol | 2.3.1.86 | WP_089657801.1 or WP_089659649.1 or WP_089659977.1 or (WP_016414620.1 and WP_089657801.1) | -
KAS14: Beta-ketoacyl-ACP synthase | Acetyl-ACP + H+ + Malonyl-[acyl-carrier protein] => Acyl carrier protein + Acetoacetyl-ACP + CO2 | cytosol | 2.3.1.86 | WP_089657801.1 or WP_089658562.1 or WP_089659649.1 or WP_089659977.1 | -
C140SN: Fatty acid biosynthesis (n-C14:0) | Acetoacetyl-ACP + 17 H+ + 5 Malonyl-[acyl-carrier protein] + 12 NADPH => 5 Acyl carrier protein + 5 CO2 + 6 H2O + Myristoyl-ACP (n-C14:0ACP) + 12 NADP+ | cytosol | - | (WP_089658562.1 and WP_089658969.1 and WP_089659650.1 and WP_089660111.1) or (WP_089658969.1 and WP_089659649.1 and WP_089659650.1 and WP_089660111.1) | -
C160SN: Fatty acid biosynthesis (n-C16:0) | Acetoacetyl-ACP + 20 H+ + 6 Malonyl-[acyl-carrier protein] + 14 NADPH => 6 Acyl carrier protein + 6 CO2 + 7 H2O + 14 NADP+ + Palmitoyl-ACP (n-C16:0ACP) | cytosol | - | (WP_089658562.1 and WP_089658969.1 and WP_089659650.1 and WP_089660111.1) or (WP_089658969.1 and WP_089659649.1 and WP_089659650.1 and WP_089660111.1) | -
KAS16: 3-hydroxy-myristoyl-ACP synthesis | Dodecanoyl-ACP (n-C12:0ACP) + 2 H+ + Malonyl-[acyl-carrier protein] + NADPH => (R)-3-Hydroxytetradecanoyl-[acyl-carrier protein] + Acyl carrier protein + CO2 + NADP+ | cytosol | - | (WP_089658562.1 and WP_089658969.1) or (WP_089658969.1 and WP_089659649.1) | -
KAS15: Beta-ketoacyl-ACP synthase (2) | Acetyl-CoA + H+ + Malonyl-[acyl-carrier protein] => Acetoacetyl-ACP + CO2 + CoA | cytosol | 2.3.1.180 | WP_089657801.1 or WP_089659977.1 | -
MACPD: Malonyl-ACP decarboxylase | H+ + Malonyl-[acyl-carrier protein] => Acetyl-ACP + CO2 | cytosol | 4.1.1.87 | WP_089657801.1 or WP_089659649.1 or WP_089659977.1 | -
ACACT5r: Acetyl-CoA C-acyltransferase (decanoyl-CoA) (r) | 3-Oxododecanoyl-CoA + CoA => Acetyl-CoA + Decanoyl-CoA (n-C10:0CoA) | cytosol | 2.3.1.9 | WP_089659356.1 or WP_089660253.1 | -
HACD5: 3-hydroxyacyl-CoA dehydrogenase (3-oxododecanoyl-CoA) | 3-Oxododecanoyl-CoA + H+ + NADH <=> (S)-3-Hydroxydodecanoyl-CoA + NAD+ | cytosol | 1.1.1.35 | WP_089656939.1 or WP_089659685.1 | -
HACD5i: 3-hydroxyacyl-CoA dehydrogenase (3-oxododecanoyl-CoA) | (S)-3-Hydroxydodecanoyl-CoA + NAD+ => 3-Oxododecanoyl-CoA + H+ + NADH | cytosol | 1.1.1.35 | WP_089656614.1 or WP_089659350.1 or WP_089660255.1 | -
HACD8: 3-hydroxyacyl-CoA dehydrogenase (3-oxooctadecanoyl-CoA), peroxisomal | 3-Oxooctadecanoyl-CoA + H+ + NADH <=> (S)-3-Hydroxyoctadecanoyl-CoA + NAD+ | cytosol | 1.1.1.35 | WP_089656939.1 or WP_089659685.1 | -
HACD8i: 3-hydroxyacyl-CoA dehydrogenase (3-oxooctadecanoyl-CoA) | (S)-3-Hydroxyoctadecanoyl-CoA + NAD+ => 3-Oxooctadecanoyl-CoA + H+ + NADH | cytosol | 1.1.1.35 | WP_089656614.1 | -